One subsystem of Generated by homology with MetaCyc database (JunGeng/Microbiota-D3), a genome-scale metabolic model of Parabacteroides merdae ATCC 43184: 3 reactions and 4 genes.

1. glucosamine 6-phosphate isomerase;glucosamine-6-phosphate deaminase, EC 3.5.99.6
   alpha-D-glucosamine 6-phosphate + H2O <=> ammonium + beta-D-fructofuranose 6-phosphate  (system)
   Genes: nagB or DY317_RS04895

2. N-acetylglucosamine kinase;N-acetyl-D-glucosamine kinase, EC 2.7.1.59
   ATP + N-Acetyl-D-glucosamine => ADP + N-Acetyl-D-glucosamine 6-phosphate + H+  (system)
   Genes: DY317_RS06215

3. N-acetylglucosamine-6-phosphate deacetylase, EC 3.5.1.25
   N-Acetyl-D-glucosamine 6-phosphate + H2O => acetate + D-Glucosamine phosphate  (system)
   Genes: nagA or nagA

Subsystem: chitin derivatives degradation